# Degradation of aromatic compounds - Listeria monocytogenes CLIP 80459 (serotype 4b)
KEGG pathway lmc01220
Organism: Listeria monocytogenes CLIP 80459 (serotype 4b) (Prokaryotes > Bacteria > Bacilli > Listeria)
Derived from the reference map by orthology, which does not show that the pathway is active here.
Class: Pathway map

[Reactions]
Catechol => 2-Hydroxymuconate semialdehyde. Catechol + Oxygen <=> 2-Hydroxymuconate semialdehyde (R00816, EC 1.13.11.2). Catalysed by catechol 2,3-dioxygenase: Lm4b_00667.
2-Hydroxymuconate <=> gamma-Oxalocrotonate (R03966, EC 5.3.2.6). Catalysed by 4-oxalocrotonate tautomerase: Lm4b_02532.
Acetaldehyde => Acetyl-CoA. Acetaldehyde + CoA + NAD+ <=> Acetyl-CoA + NADH + H+ (R00228, EC 1.2.1.10). Catalysed by acetaldehyde dehydrogenase / alcohol dehydrogenase: Lm4b_01645.
4-Methylcatechol => 2-Hydroxy-5-methyl-cis,cis-muconic semialdehyde. 4-Methylcatechol + Oxygen <=> 2-Hydroxy-5-methyl-cis,cis-muconic semialdehyde (R05295, EC 1.13.11.2). Catalysed by catechol 2,3-dioxygenase: Lm4b_00667.
2-Hydroxy-5-methyl-cis,cis-muconate <=> 2-Oxo-5-methyl-cis-muconate (R05389, EC 5.3.2.6). Catalysed by 4-oxalocrotonate tautomerase: Lm4b_02532.
2,3-Dihydroxytoluene => 2-Hydroxy-6-keto-2,4-heptadienoate. 2,3-Dihydroxytoluene + Oxygen <=> 2-Hydroxy-6-keto-2,4-heptadienoate (R04089, EC 1.13.11.2). Catalysed by catechol 2,3-dioxygenase: Lm4b_00667.
3-Vinylcatechol => 2-Hydroxy-6-oxoocta-2,4,7-trienoate. 3-Vinylcatechol + Oxygen <=> 2-Hydroxy-6-oxoocta-2,4,7-trienoate (R05404, EC 1.13.11.2). Catalysed by catechol 2,3-dioxygenase: Lm4b_00667.
1-Hydroxymethylnaphthalene => 1-Naphthaldehyde. 1-Hydroxymethylnaphthalene + NAD+ <=> 1-Naphthaldehyde + NADH + H+ (R06917, EC 1.1.1.1). Catalysed by acetaldehyde dehydrogenase / alcohol dehydrogenase: Lm4b_01645.
(2-Naphthyl)methanol => 2-Naphthaldehyde. (2-Naphthyl)methanol + NAD+ <=> 2-Naphthaldehyde + NADH + H+ (R06927, EC 1.1.1.1). Catalysed by acetaldehyde dehydrogenase / alcohol dehydrogenase: Lm4b_01645.
